Lactobacillus paralimentarius DSM 13238 = JCM 10415 (Tjmoutinho/Lactobacillus): Citrate cycle (TCA cycle)
Organism: Companilactobacillus paralimentarius DSM 13238 = JCM 10415
3 reactions and 3 genes.
The model file names no subsystems; reactions are grouped by the subsystem or pathway that their identifiers have in BiGG, VMH, KEGG or MetaCyc, so a group may be only a fragment of its pathway.

- L-Malate <=> H2O + Fumarate in the cytosol. (S)-malate hydro-lyase (fumarate-forming) (EC 4.2.1.2), encoded by 1122151_._3_._peg_._120.
- Lipoamide + 3-Carboxy-1-hydroxypropyl-ThPP <=> TPP + S-Succinyldihydrolipoamide in the cytosol. 3-Carboxy-1-hydroxypropyl-ThPP:lipoamde (EC 1.2.4.2), encoded by 1122151_._3_._peg_._549 or 1122151_._3_._peg_._550.
- 2-Oxoglutarate + TPP + H+ => CO2 + 3-Carboxy-1-hydroxypropyl-ThPP in the cytosol. 2-Oxoglutarate:Thiamin diphosphate 2-oxidoreductase(decarboxylating (EC 1.2.4.2), encoded by 1122151_._3_._peg_._549 or 1122151_._3_._peg_._550.

Genes: 1122151_._3_._peg_._549, 1122151_._3_._peg_._550, 1122151_._3_._peg_._120